Pathway: Biosynthesis of nucleotide sugars - Halomonas sp. SF2003
KEGG pathway haf01250
Organism: Halomonas sp. SF2003 (Prokaryotes > Bacteria > other Gammaproteobacteria > Halomonas)
Projected from a reference pathway through KEGG orthologs, so not all of it need apply to this organism.
Class: Pathway map

## UDP-MurNAc biosynthesis, Fru-6P => UDP-MurNAc (module M00995, complete in this genome)
1) D-Fructose 6-phosphate => D-Glucosamine 6-phosphate. L-Glutamine + D-Fructose 6-phosphate <=> L-Glutamate + D-Glucosamine 6-phosphate (R00768, EC 2.6.1.16). Catalysed by glutamine---fructose-6-phosphate transaminase (isomerizing): glmS (C8233_11355), glmS (C8233_17120).
2) D-Glucosamine 6-phosphate => alpha-D-Glucosamine 1-phosphate. alpha-D-Glucosamine 1-phosphate <=> D-Glucosamine 6-phosphate (R02060, EC 5.4.2.10). Catalysed by phosphoglucosamine mutase: C8233_10420.
3) alpha-D-Glucosamine 1-phosphate => N-Acetyl-alpha-D-glucosamine 1-phosphate. Acetyl-CoA + alpha-D-Glucosamine 1-phosphate <=> CoA + N-Acetyl-alpha-D-glucosamine 1-phosphate (R05332, EC 2.3.1.157). Catalysed by bifunctional UDP-N-acetylglucosamine pyrophosphorylase / glucosamine-1-phosphate N-acetyltransferase: glmU (C8233_11345).
4) N-Acetyl-alpha-D-glucosamine 1-phosphate => UDP-N-acetyl-alpha-D-glucosamine. UTP + N-Acetyl-alpha-D-glucosamine 1-phosphate <=> Diphosphate + UDP-N-acetyl-alpha-D-glucosamine (R00416, EC 2.7.7.23). Catalysed by bifunctional UDP-N-acetylglucosamine pyrophosphorylase / glucosamine-1-phosphate N-acetyltransferase: glmU.
5) UDP-N-acetyl-alpha-D-glucosamine => UDP-N-acetyl-3-(1-carboxyvinyl)-D-glucosamine. Phosphoenolpyruvate + UDP-N-acetyl-alpha-D-glucosamine <=> UDP-N-acetyl-3-(1-carboxyvinyl)-D-glucosamine + Orthophosphate (R00660, EC 2.5.1.7). Catalysed by UDP-N-acetylglucosamine 1-carboxyvinyltransferase: murA (C8233_07585).
6) UDP-N-acetyl-3-(1-carboxyvinyl)-D-glucosamine => UDP-N-acetylmuramate. UDP-N-acetylmuramate + NAD+ <=> UDP-N-acetyl-3-(1-carboxyvinyl)-D-glucosamine + NADH + H+ (R03191, EC 1.3.1.98). Catalysed by UDP-N-acetylmuramate dehydrogenase: C8233_06675. Alternatively: UDP-N-acetylmuramate + NADP+ <=> UDP-N-acetyl-3-(1-carboxyvinyl)-D-glucosamine + NADPH + H+ (R03192, EC 1.3.1.98). Catalysed by UDP-N-acetylmuramate dehydrogenase: C8233_06675.

## ADP-LDmanHep biosynthesis, sedoheptulose-7P => ADP-LDmanHep (module M00064, complete in this genome)
1) Sedoheptulose 7-phosphate <=> D-glycero-beta-D-manno-Heptose 7-phosphate (R05645, EC 5.3.1.28). Catalysed by D-sedoheptulose 7-phosphate isomerase: C8233_07510.
2) D-glycero-beta-D-manno-Heptose 7-phosphate => D-glycero-beta-D-manno-Heptose 1,7-bisphosphate. ATP + D-glycero-beta-D-manno-Heptose 7-phosphate <=> ADP + D-glycero-beta-D-manno-Heptose 1,7-bisphosphate (R05646, EC 2.7.1.167). Catalysed by D-beta-D-heptose 7-phosphate kinase / D-beta-D-heptose 1-phosphate adenosyltransferase: C8233_11050.
3) D-glycero-beta-D-manno-Heptose 1,7-bisphosphate => D-glycero-beta-D-manno-Heptose 1-phosphate. D-glycero-beta-D-manno-Heptose 1,7-bisphosphate + H2O <=> D-glycero-beta-D-manno-Heptose 1-phosphate + Orthophosphate (R05647, EC 3.1.3.82). Catalysed by D-glycero-D-manno-heptose 1,7-bisphosphate phosphatase: C8233_11105.
4) D-glycero-beta-D-manno-Heptose 1-phosphate => ADP-D-glycero-beta-D-manno-heptose. ATP + D-glycero-beta-D-manno-Heptose 1-phosphate <=> Diphosphate + ADP-D-glycero-beta-D-manno-heptose (R05644, EC 2.7.7.70). Catalysed by D-beta-D-heptose 7-phosphate kinase / D-beta-D-heptose 1-phosphate adenosyltransferase: C8233_11050.
5) ADP-D-glycero-beta-D-manno-heptose <=> ADP-L-glycero-beta-D-manno-heptose (R05176, EC 5.1.3.20). Catalysed by ADP-L-glycero-D-manno-heptose 6-epimerase: C8233_11090.

## CMP-KDO biosynthesis, ribulose-5P => CMP-KDO (module M00063, complete in this genome)
1) D-Ribulose 5-phosphate => D-Arabinose 5-phosphate. D-Arabinose 5-phosphate <=> D-Ribulose 5-phosphate (R01530, EC 5.3.1.13). Catalysed by arabinose-5-phosphate isomerase: C8233_07625.
2) D-Arabinose 5-phosphate => 3-Deoxy-D-manno-octulosonate 8-phosphate. 3-Deoxy-D-manno-octulosonate 8-phosphate + Orthophosphate <=> Phosphoenolpyruvate + D-Arabinose 5-phosphate + H2O (R03254, EC 2.5.1.55). Catalysed by 2-dehydro-3-deoxyphosphooctonate aldolase (KDO 8-P synthase): C8233_13220.
3) 3-Deoxy-D-manno-octulosonate 8-phosphate => 3-Deoxy-D-manno-octulosonate. 3-Deoxy-D-manno-octulosonate 8-phosphate + H2O <=> 3-Deoxy-D-manno-octulosonate + Orthophosphate (R03350, EC 3.1.3.45). Catalysed by 3-deoxy-D-manno-octulosonate 8-phosphate phosphatase (KDO 8-P phosphatase): C8233_07630.
4) 3-Deoxy-D-manno-octulosonate => CMP-3-deoxy-D-manno-octulosonate. CTP + 3-Deoxy-D-manno-octulosonate <=> Diphosphate + CMP-3-deoxy-D-manno-octulosonate (R03351, EC 2.7.7.38). Catalysed by 3-deoxy-manno-octulosonate cytidylyltransferase (CMP-KDO synthetase): C8233_06685.

## UDP-MurNAc biosynthesis, anhMurNAc => UDP-MurNAc (module M00996, complete in this genome)
1) 1,6-Anhydro-N-acetyl-beta-muramate => N-Acetylmuramic acid 6-phosphate. ATP + 1,6-Anhydro-N-acetyl-beta-muramate + H2O <=> ADP + N-Acetylmuramic acid 6-phosphate (R12755, EC 2.7.1.170). Catalysed by anhydro-N-acetylmuramic acid kinase: C8233_10250.
2) N-Acetylmuramic acid 6-phosphate => N-Acetylmuramate. N-Acetylmuramic acid 6-phosphate + H2O <=> N-Acetylmuramate + Orthophosphate (R11785, EC 3.1.3.105). Catalysed by N-acetyl-D-muramate 6-phosphate phosphatase: C8233_02420.
3) N-Acetylmuramate => N-Acetylmuramic acid alpha-1-phosphate. N-Acetylmuramate + ATP <=> N-Acetylmuramic acid alpha-1-phosphate + ADP (R11024, EC 2.7.1.221). Catalysed by N-acetylmuramate 1-kinase: C8233_13455.
4) N-Acetylmuramic acid alpha-1-phosphate => UDP-N-acetylmuramate. N-Acetylmuramic acid alpha-1-phosphate + UTP <=> UDP-N-acetylmuramate + Diphosphate (R11025, EC 2.7.7.99). Catalysed by N-acetyl-alpha-D-muramate 1-phosphate uridylyltransferase: C8233_13450.

## UDP-Glc biosynthesis, Glc => UDP-Glc (module M00549, complete in this genome)
1) alpha-D-Glucose => alpha-D-Glucose 6-phosphate. ATP + alpha-D-Glucose <=> ADP + alpha-D-Glucose 6-phosphate (R01786, EC 2.7.1.2). Catalysed by glucokinase: glk (C8233_15395).
2) alpha-D-Glucose 6-phosphate => D-Glucose 1-phosphate. D-Glucose 1-phosphate <=> alpha-D-Glucose 6-phosphate (R00959, EC 5.4.2.2). Catalysed by phosphomannomutase / phosphoglucomutase: C8233_12790.
3) D-Glucose 1-phosphate => UDP-glucose. UTP + D-Glucose 1-phosphate <=> Diphosphate + UDP-glucose (R00289, EC 2.7.7.9). Catalysed by UTP--glucose-1-phosphate uridylyltransferase: galU (C8233_00190), galU (C8233_02405).

## UDP-GlcA/GalA biosynthesis, UDP-Glc => UDP-GlcA => UDP-GalA (module M00999, complete in this genome)
1) UDP-glucose => UDP-glucuronate. UDP-glucose + H2O + 2 NAD+ <=> UDP-glucuronate + 2 NADH + 2 H+ (R00286, EC 1.1.1.22). Catalysed by UDPglucose 6-dehydrogenase: C8233_00165, C8233_02400, C8233_16465, C8233_17115, C8233_17830.
2) UDP-glucuronate <=> UDP-D-galacturonate (R01385, EC 5.1.3.6). Catalysed by UDP-glucuronate 4-epimerase: C8233_04975.

## dTDP-L-Rha biosynthesis, Glc-1P => dTDP-L-Rha (module M00793, partly present)
1) D-Glucose 1-phosphate => dTDP-glucose. dTTP + D-Glucose 1-phosphate <=> Diphosphate + dTDP-glucose (R02328, EC 2.7.7.24). Catalysed by glucose-1-phosphate thymidylyltransferase: rfbA (C8233_00175).
2) dTDP-glucose => dTDP-4-oxo-6-deoxy-D-glucose. dTDP-glucose <=> dTDP-4-oxo-6-deoxy-D-glucose + H2O (R06513, EC 4.2.1.46). Catalysed by dTDP-glucose 4,6-dehydratase: rfbB (C8233_00170).
3) dTDP-4-oxo-6-deoxy-D-glucose => dTDP-4-dehydro-beta-L-rhamnose. Reaction R06514. No gene is listed for this step.
4) dTDP-4-dehydro-beta-L-rhamnose => dTDP-L-rhamnose. dTDP-L-rhamnose + NADP+ <=> dTDP-4-dehydro-beta-L-rhamnose + NADPH + H+ (R02777, EC 1.1.1.133). Catalysed by dTDP-4-dehydrorhamnose reductase: C8233_12080.

## GDP-DDmanHep biosynthesis, sedoheptulose-7P => GDP-DDmanHep (module M01028, partly present)
1) Sedoheptulose 7-phosphate <=> D-glycero-alpha-D-manno-Heptose 7-phosphate (R09769, EC 5.3.1.28). Catalysed by D-sedoheptulose 7-phosphate isomerase: C8233_07510.
2) D-glycero-alpha-D-manno-Heptose 7-phosphate => D-glycero-alpha-D-manno-Heptose 1,7-bisphosphate. Reaction R09770. No gene is listed for this step.
3) D-glycero-alpha-D-manno-Heptose 1,7-bisphosphate => D-glycero-alpha-D-manno-Heptose 1-phosphate. D-glycero-alpha-D-manno-Heptose 1,7-bisphosphate + H2O <=> D-glycero-alpha-D-manno-Heptose 1-phosphate + Orthophosphate (R09771, EC 3.1.3.83). Catalysed by D-glycero-D-manno-heptose 1,7-bisphosphate phosphatase: C8233_11105.
4) D-glycero-alpha-D-manno-Heptose 1-phosphate => GDP-D-glycero-alpha-D-manno-heptose. Reaction R09772. No gene is listed for this step.

## Further reactions
CDP-4-dehydro-6-deoxy-D-glucose => CDP-4-dehydro-3,6-dideoxy-D-glucose. CDP-4-dehydro-3,6-dideoxy-D-glucose + NAD+ + H2O <=> CDP-4-dehydro-6-deoxy-D-glucose + NADH + H+ (R03391, EC 1.17.1.1). Catalysed by CDP-4-dehydro-6-deoxyglucose reductase, E3: C8233_13035.
CDP-4-dehydro-6-deoxy-D-glucose => CDP-4-dehydro-3,6-dideoxy-D-glucose. CDP-4-dehydro-3,6-dideoxy-D-glucose + NADP+ + H2O <=> CDP-4-dehydro-6-deoxy-D-glucose + NADPH + H+ (R03392, EC 1.17.1.1). Catalysed by CDP-4-dehydro-6-deoxyglucose reductase, E3: C8233_13035.
D-Mannose 6-phosphate <=> D-Mannose 1-phosphate (R01818, EC 5.4.2.8). Catalysed by phosphomannomutase / phosphoglucomutase: C8233_12790.
UDP-glucose <=> UDP-alpha-D-galactose (R00291, EC 5.1.3.2). Catalysed by UDP-glucose 4-epimerase: galE (C8233_16450).
alpha-D-Glucose 6-phosphate <=> D-Fructose 6-phosphate (R13199, EC 5.3.1.9). Catalysed by glucose-6-phosphate isomerase: C8233_05840, C8233_15385.
N-Acetyl-D-glucosamine => N-Acetyl-alpha-D-glucosamine 1-phosphate. N-Acetyl-D-glucosamine + ATP <=> N-Acetyl-alpha-D-glucosamine 1-phosphate + ADP (R08968, EC 2.7.1.162, 2.7.1.-). Catalysed by N-acetylmuramate 1-kinase: C8233_13455.
D-Fructose => D-Fructose 6-phosphate. ATP + D-Fructose <=> ADP + D-Fructose 6-phosphate (R00760, EC 2.7.1.4). Catalysed by fructokinase: C8233_04140, C8233_15380.

## Modules complete in this genome
CMP-KDO biosynthesis, ribulose-5P => CMP-KDO (M00063)
ADP-LDmanHep biosynthesis, sedoheptulose-7P => ADP-LDmanHep (M00064)
UDP-Glc biosynthesis, Glc => UDP-Glc (M00549)
UDP-GlcNAc biosynthesis, prokaryotes, Fru-6P => UDP-GlcNAc (M00909)
UDP-MurNAc biosynthesis, Fru-6P => UDP-MurNAc (M00995)
UDP-GlcA/GalA biosynthesis, UDP-Glc => UDP-GlcA => UDP-GalA (M00999)
UDP-MurNAc biosynthesis, anhMurNAc => UDP-MurNAc (M00996)
